One subsystem of recon (ImNotaGit/MTA), a genome-scale metabolic model of Homo sapiens: 22 reactions and 31 genes.

1. AAPSAS
   H2O + H+ + 2,3,4,5-Tetrahydropyridine-2-carboxylate -> L-2-Aminoadipate 6-semialdehyde  (cytosol)

2. L-aminoadipate-semialdehyde dehydrogenase (NADH), EC 1.2.1.31
   L-2-Aminoadipate 6-semialdehyde + H2O + NAD+ -> L-2-Aminoadipate + 2 H+ + NADH  (cytosol)

3. L-2-aminoadipate shuttle (cytosol/mitochondria)
   L-2-Aminoadipate [cytosol] + 2-Oxoglutarate [mitochondrion] <-> L-2-Aminoadipate [mitochondrion] + 2-Oxoglutarate [cytosol]
   Genes: SLC25A21

4. trimethyllysine dioxygenase, EC 1.14.11.8
   2-Oxoglutarate + O2 + N6,N6,N6-Trimethyl-L-lysine -> 3-Hydroxy-N6,N6,N6-trimethyl-L-lysine + CO2 + Succinate  (cytosol)
   Genes: TMLHE

5. glycine hydroxymethyltransferase, EC 4.1.2.-
   3-Hydroxy-N6,N6,N6-trimethyl-L-lysine + H+ -> 4-Trimethylammoniobutanal + Glycine  (cytosol)
   Genes: (SHMT1) or (SHMT1)

6. 4-trimethylaminobutyraldehyde dehydrogenase, EC 1.2.1.47
   4-Trimethylammoniobutanal + H2O + NAD+ -> 4-Trimethylammoniobutanoate + 2 H+ + NADH  (cytosol)
   Genes: ALDH9A1

7. 4-Trimethylammoniobutanoate,2-oxoglutarate:oxygen oxidoreductase (3-hydroxylating), EC 1.14.11.1
   4-Trimethylammoniobutanoate + 2-Oxoglutarate + O2 -> CO2 + L-Carnitine + Succinate  (cytosol)
   Genes: BBOX1

8. 2-aminoadipate transaminase, irreversible
   L-2-Aminoadipate + 2-Oxoglutarate -> 2-Oxoadipate + L-Glutamate  (cytosol)
   Genes: (AADAT) or (AADAT)

9. Procollagen-lysine 1, 2-oxoglutarate 5-dioxygenase, EC 1.14.11.4
   2-Oxoglutarate + O2 + Procollagen L-lysine -> CO2 + Procollagen 5-hydroxy-L-lysine + Succinate  (cytosol)
   Genes: (PLOD3) or (PLOD2) or (PLOD2) or (PLOD1)

10. saccharopine dehydrogenase (NADP, L-lysine forming), mitochondrial, EC 1.5.1.8
   2-Oxoglutarate + H+ + L-Lysine + NADPH -> H2O + NADP+ + L-Saccharopine  (mitochondrion)
   Genes: AASS

11. saccharopine dehydrogenase (NAD, L-glutamate forming), mitochondrial, EC 1.5.1.10, 1.5.1.9
   H2O + NADP+ + L-Saccharopine -> L-2-Aminoadipate 6-semialdehyde + L-Glutamate + H+ + NADPH  (mitochondrion)
   Genes: AASS

12. L-aminoadipate-semialdehyde dehydrogenase (NADH), mitochondrial, EC 1.2.1.31
   L-2-Aminoadipate 6-semialdehyde + H2O + NAD+ -> L-2-Aminoadipate + 2 H+ + NADH  (mitochondrion)

13. glycine hydroxymethyltransferase, mitochondrial, EC 4.1.2.-
   3-Hydroxy-N6,N6,N6-trimethyl-L-lysine + H+ -> 4-Trimethylammoniobutanal + Glycine  (mitochondrion)
   Genes: SHMT2

14. protein lysine peptidase (endoplasmic reticulum)
   Protein N6,N6,N6-trimethyl-L-lysine + H2O -> peptide sans lysine + N6,N6,N6-Trimethyl-L-lysine  (endoplasmic reticulum)
   Genes: (SPCS3) and (SPCS1) and (SEC11C) and (SPCS2) and (SEC11A)

15. 2-Oxoadipate:lipoamde 2-oxidoreductase(decarboxylating and acceptor-succinylating) (mitochondria), EC 1.2.1.52, 1.2.4.2, 1.8.1.4
   2-Oxoadipate + CoA + NAD+ -> CO2 + Glutaryl-CoA + NADH  (mitochondrion)
   Genes: (OGDH) and (DLD and PDHX) and (DLST) or (OGDH) and (DLD and PDHX) and (DLST)

16. histone-lysine N-methyltransferase, nuclear
   S-Adenosyl-L-methionine + Peptidyl-L-lysine -> Histone N6-methyl-L-lysine + S-Adenosyl-L-homocysteine  (nucleus)
   Genes: (SETD7) or (KMT2C) or (SUV39H2) or (EHMT2) or (SETDB1) or (DOT1L) or (SETDB2) or (SUV39H1) or (EHMT2) or (EHMT1) or (KMT2C) or (KMT5A)

17. histone-lysine N-methyltransferase, nuclear
   Histone N6-methyl-L-lysine + S-Adenosyl-L-methionine -> Protein N6,N6-dimethyl-L-lysine + S-Adenosyl-L-homocysteine  (nucleus)
   Genes: (KMT5A) or (KMT2C) or (SETDB2) or (SETD7) or (SETDB1) or (DOT1L) or (EHMT2) or (SUV39H1) or (EHMT2) or (SUV39H2) or (KMT2C) or (EHMT1)

18. histone-lysine N-methyltransferase, nuclear, EC 2.1.1.60
   Protein N6,N6-dimethyl-L-lysine + S-Adenosyl-L-methionine -> Protein N6,N6,N6-trimethyl-L-lysine + S-Adenosyl-L-homocysteine  (nucleus)
   Genes: (KMT5A) or (KMT2C) or (SETDB2) or (SETD7) or (SETDB1) or (DOT1L) or (EHMT2) or (SUV39H1) or (EHMT2) or (SUV39H2) or (KMT2C) or (EHMT1)

19. L-lysine oxidase, peroxisomal, EC 1.4.3.14
   H2O + L-Lysine + O2 -> 6-Amino-2-oxohexanoate + Hydrogen peroxide + Ammonium  (peroxisome)

20. PPD2CSPp
   6-Amino-2-oxohexanoate -> delta1-Piperideine-2-carboxylate + H2O  (peroxisome)

21. delta1-piperideine-2-carboxylate reductase, perixosomal, EC 1.5.1.1, 1.5.1.21
   delta1-Piperideine-2-carboxylate + H+ + NADH -> L-Pipecolate + NAD+  (peroxisome)

22. L-pipecolate oxidase, peroxisomal, EC 1.5.3.7
   L-Pipecolate + O2 -> Hydrogen peroxide + H+ + 2,3,4,5-Tetrahydropyridine-2-carboxylate  (peroxisome)
   Genes: PIPOX

Subsystem: Lysine Metabolism